C5-Branched dibasic acid metabolism - Corynebacterium diphtheriae 31A
KEGG pathway cdz00660
Organism: Corynebacterium diphtheriae 31A (Prokaryotes > Bacteria > Actinomycetota > Corynebacterium)
The steps and any description are KEGG's general ones. This genome's genes are matched to them by orthology.
Class: Metabolism > Carbohydrate metabolism

Isoleucine biosynthesis, pyruvate => 2-oxobutanoate (module M00535, partly present):
1. Pyruvate => (R)-2-Methylmalate. Reaction R07399. No gene is listed for this step.
2. (R)-2-Methylmalate <=> 2-Methylmaleate. (R)-2-Methylmalate <=> 2-Methylmaleate + H2O (R03896, EC 4.2.1.35). Catalysed by 3-isopropylmalate/(R)-2-methylmalate dehydratase large subunit: leuC (CD31A_1139); 3-isopropylmalate/(R)-2-methylmalate dehydratase small subunit: leuD (CD31A_1140).
3. 2-Methylmaleate <=> D-erythro-3-Methylmalate. 2-Methylmaleate + H2O <=> D-erythro-3-Methylmalate (R03898, EC 4.2.1.35). Catalysed by 3-isopropylmalate/(R)-2-methylmalate dehydratase large subunit: leuC; 3-isopropylmalate/(R)-2-methylmalate dehydratase small subunit: leuD.
4. D-erythro-3-Methylmalate <=> 2-Oxobutanoate. 2-Oxobutanoate + CO2 + NADH + H+ <=> D-erythro-3-Methylmalate + NAD+ (R00994, EC 1.1.1.85). Catalysed by 3-isopropylmalate dehydrogenase: leuB (CD31A_1114).

Further reactions:
Pyruvate => (S)-2-Acetolactate. (S)-2-Acetolactate + CO2 <=> 2 Pyruvate (R00226, EC 2.2.1.6). Catalysed by acetolactate synthase I/II/III large subunit: ilvB (CD31A_1107); acetolactate synthase I/III small subunit: ilvN (CD31A_1108).
(S)-2-Acetolactate => (R)-Acetoin. (S)-2-Acetolactate <=> (R)-Acetoin + CO2 (R02948, EC 4.1.1.5). Catalysed by acetolactate decarboxylase: alsD (CD31A_0996).
